Galactose metabolism - Pseudoalteromonas translucida TAC125
KEGG pathway pha00052
Organism: Pseudoalteromonas translucida TAC125 (Prokaryotes > Bacteria > other Gammaproteobacteria > Pseudoalteromonas)
Derived from the reference map by orthology, which does not show that the pathway is active here.
Class: Metabolism > Carbohydrate metabolism

Galactose degradation, Leloir pathway, galactose => alpha-D-glucose-1P (module M00632, complete in this genome)
1) D-Galactose <=> alpha-D-Galactose (R10619, EC 5.1.3.3). Catalysed by aldose 1-epimerase: galM (PSHAa1767).
2) alpha-D-Galactose => alpha-D-Galactose 1-phosphate. ATP + alpha-D-Galactose <=> ADP + alpha-D-Galactose 1-phosphate (R01092, EC 2.7.1.6). Catalysed by galactokinase: galK (PSHAa1769).
3) alpha-D-Galactose 1-phosphate + UDP-glucose <=> UDP-alpha-D-galactose + D-Glucose 1-phosphate. UDP-glucose + alpha-D-Galactose 1-phosphate <=> D-Glucose 1-phosphate + UDP-alpha-D-galactose (R00955, EC 2.7.7.12). Catalysed by UDPglucose--hexose-1-phosphate uridylyltransferase: galT (PSHAa1770).
4) UDP-alpha-D-galactose <=> UDP-glucose. UDP-glucose <=> UDP-alpha-D-galactose (R00291, EC 5.1.3.2). Catalysed by UDP-glucose 4-epimerase: galE (PSHAa0469).

Further reactions
D-Galactonate => 2-Dehydro-3-deoxy-D-galactonate. D-Galactonate <=> 2-Dehydro-3-deoxy-D-galactonate + H2O (R03033, EC 4.2.1.6). Catalysed by galactonate dehydratase: PSHAa0287.
alpha-D-Glucose <=> alpha-D-Glucose 6-phosphate. ATP + alpha-D-Glucose <=> ADP + alpha-D-Glucose 6-phosphate (R01786, EC 2.7.1.2). Catalysed by glucokinase: PSHAa1364.
Sucrose => D-Glucose + D-Fructose. Sucrose + H2O <=> D-Fructose + D-Glucose (R00801, EC 3.2.1.20). Catalysed by alpha-glucosidase: PSHAa2848, PSHAa1351.
D-Glucose 1-phosphate <=> UDP-glucose. UTP + D-Glucose 1-phosphate <=> Diphosphate + UDP-glucose (R00289, EC 2.7.7.9). Catalysed by UTP--glucose-1-phosphate uridylyltransferase: galU (PSHAa0750).
D-Glucose 1-phosphate <=> alpha-D-Glucose 6-phosphate (R00959, EC 5.4.2.2). Catalysed by phosphoglucomutase: pgm (PSHAa1634).

Modules complete in this genome
Galactose degradation, Leloir pathway, galactose => alpha-D-glucose-1P (M00632)
UDP-Gal biosynthesis, Gal => UDP-Gal (M00554)
